Nucleotide sugar metabolism in Escherichia coli KTE200
Subsystem of AGORA2 Escherichia coli KTE200, a genome-scale metabolic model of Escherichia coli KTE200, version 2.01. It holds 7 reactions and 16 genes.

- D-Glucose 1-phosphate + GTP + H+ => GDP-glucose + Diphosphate in the cytosol. GTP:alpha-D-glucose-1-phosphate guanylyltransferase, encoded by A15A_RS01460 or WP_000011612.1 or WP_000030761.1 or A15A_RS17915.
- CDP-3,6-dideoxy-D-glucose <=> CDP-3,6-dideoxy-D-mannose in the cytosol. CDP-3,6-dideoxy-D-glucose 2-epimerase, encoded by A15A_RS04040 or WP_001306792.1.
- ADP + D-Glucose 1-phosphate + H+ <=> ADP alpha-D-glucoside(2-) + phosphate in the cytosol. ADP:glucose-1-phosphate adenylyltransferase, encoded by WP_001090392.1.
- dTTP + D-Glucose 1-phosphate + H+ => dTDP-glucose(2-) + Diphosphate in the cytosol. Glucose-1-Phosphate Thymidylyltransferase (EC 2.7.7.24), encoded by A15A_RS0124675 or A15A_RS04025 or WP_000676063.1. MetaNetX MNXR69063.
- dTDP-glucose(2-) => dTDP-4-dehydro-6-deoxy-alpha-D-glucose(2-) + H2O in the cytosol. DTDPglucose 4, 6-Dehydratase (EC 4.2.1.46), encoded by WP_001226594.1 or A15A_RS04030. MetaNetX MNXR5009.
- ADP + H+ + alpha-D-Ribose 5-phosphate <=> ADPribose + phosphate in the cytosol. ADP:D-ribose-5-phosphate adenylyltransferase, encoded by WP_000859527.1 or A15A_RS21670.
- ATP + alpha-D-Ribose 5-phosphate <=> ADP + H+ + D-Ribose 1,5-bisphosphate in the cytosol. ATP:D-ribose-5-phosphate 1-phosphotransferase, encoded by WP_000068076.1 or A15A_RS15880.